Transport [c, vm] in Saccharomyces cerevisiae S288C
Subsystem of The Consensus Genome-Scale Metabolic Model of Yeast (hongzhonglu/digital_cell_course), a genome-scale metabolic model of Saccharomyces cerevisiae S288C. It holds 13 reactions.

1. H2O transport, cytoplasm-vacuolar membrane (r_3648)
   H2O [cytoplasm] ⇌ H2O [vacuolar membrane]
   MetaNetX MNXR98641

2. H+ transport, cytoplasm-vacuolar membrane (r_3650)
   H+ [cytoplasm] ⇌ H+ [vacuolar membrane]
   MetaNetX MNXR100765

3. ATP transport, cytoplasm-vacuolar membrane (r_3651)
   ATP [cytoplasm] ⇌ ATP [vacuolar membrane]
   MetaNetX MNXR96140

4. ADP transport, cytoplasm-vacuolar membrane (r_3652)
   ADP [cytoplasm] ⇌ ADP [vacuolar membrane]
   MetaNetX MNXR95484

5. carbon dioxide transport, cytoplasm-vacuolar membrane (r_3653)
   CO2 [cytoplasm] ⇌ CO2 [vacuolar membrane]
   MetaNetX MNXR96810

6. 1-phosphatidyl-1D-myo-inositol 3,5-bisphosphate (1-16:0, 2-16:1) transport, vacuolar membrane-cytoplasm (r_3654)
   1-phosphatidyl-1D-myo-inositol 3,5-bisphosphate (1-16:0, 2-16:1) [vacuolar membrane] ⇌ 1-phosphatidyl-1D-myo-inositol 3,5-bisphosphate (1-16:0, 2-16:1) [cytoplasm]

7. 1-phosphatidyl-1D-myo-inositol 3,5-bisphosphate (1-16:1, 2-16:1) transport, vacuolar membrane-cytoplasm (r_3655)
   1-phosphatidyl-1D-myo-inositol 3,5-bisphosphate (1-16:1, 2-16:1) [vacuolar membrane] ⇌ 1-phosphatidyl-1D-myo-inositol 3,5-bisphosphate (1-16:1, 2-16:1) [cytoplasm]

8. 1-phosphatidyl-1D-myo-inositol 3,5-bisphosphate (1-18:0, 2-16:1) transport, vacuolar membrane-cytoplasm (r_3656)
   1-phosphatidyl-1D-myo-inositol 3,5-bisphosphate (1-18:0, 2-16:1) [vacuolar membrane] ⇌ 1-phosphatidyl-1D-myo-inositol 3,5-bisphosphate (1-18:0, 2-16:1) [cytoplasm]

9. 1-phosphatidyl-1D-myo-inositol 3,5-bisphosphate (1-18:1, 2-16:1) transport, vacuolar membrane-cytoplasm (r_3657)
   1-phosphatidyl-1D-myo-inositol 3,5-bisphosphate (1-18:1, 2-16:1) [vacuolar membrane] ⇌ 1-phosphatidyl-1D-myo-inositol 3,5-bisphosphate (1-18:1, 2-16:1) [cytoplasm]

10. 1-phosphatidyl-1D-myo-inositol 3,5-bisphosphate (1-16:0, 2-18:1) transport, vacuolar membrane-cytoplasm (r_3658)
   1-phosphatidyl-1D-myo-inositol 3,5-bisphosphate (1-16:0, 2-18:1) [vacuolar membrane] ⇌ 1-phosphatidyl-1D-myo-inositol 3,5-bisphosphate (1-16:0, 2-18:1) [cytoplasm]

11. 1-phosphatidyl-1D-myo-inositol 3,5-bisphosphate (1-16:1, 2-18:1) transport, vacuolar membrane-cytoplasm (r_3659)
   1-phosphatidyl-1D-myo-inositol 3,5-bisphosphate (1-16:1, 2-18:1) [vacuolar membrane] ⇌ 1-phosphatidyl-1D-myo-inositol 3,5-bisphosphate (1-16:1, 2-18:1) [cytoplasm]

12. 1-phosphatidyl-1D-myo-inositol 3,5-bisphosphate (1-18:0, 2-18:1) transport, vacuolar membrane-cytoplasm (r_3660)
   1-phosphatidyl-1D-myo-inositol 3,5-bisphosphate (1-18:0, 2-18:1) [vacuolar membrane] ⇌ 1-phosphatidyl-1D-myo-inositol 3,5-bisphosphate (1-18:0, 2-18:1) [cytoplasm]

13. 1-phosphatidyl-1D-myo-inositol 3,5-bisphosphate (1-18:1, 2-18:1) transport, vacuolar membrane-cytoplasm (r_3661)
   1-phosphatidyl-1D-myo-inositol 3,5-bisphosphate (1-18:1, 2-18:1) [vacuolar membrane] ⇌ 1-phosphatidyl-1D-myo-inositol 3,5-bisphosphate (1-18:1, 2-18:1) [cytoplasm]